Sulfur metabolism - Flavobacteriaceae bacterium UJ101
KEGG pathway fbu00920
Organism: Flavobacteriaceae bacterium UJ101 (Prokaryotes > Bacteria > Bacteroidota > unclassified Flavobacteriaceae)
Genes are placed on KEGG's reference pathway by orthology. The organism may not use every step.
Class: Metabolism > Energy metabolism

## Cysteine biosynthesis, serine => cysteine (module M00021, complete in this genome)
1. L-Serine => O-Acetyl-L-serine. L-Serine + Acetyl-CoA <=> O-Acetyl-L-serine + CoA (R00586, EC 2.3.1.30). Catalysed by serine O-acetyltransferase: UJ101_01799.
2. O-Acetyl-L-serine + Hydrogen sulfide => L-Cysteine. O-Acetyl-L-serine + Hydrogen sulfide <=> L-Cysteine + Acetate (R00897, EC 2.5.1.47). Catalysed by cysteine synthase: UJ101_01798.

## Assimilatory sulfate reduction, sulfate => H2S (module M00176, partly present)
1. Sulfate <=> Adenylyl sulfate. ATP + Sulfate <=> Diphosphate + Adenylyl sulfate (R00529, EC 2.7.7.4). Catalysed by sulfate adenylyltransferase subunit 1: cysN (UJ101_00325); sulfate adenylyltransferase subunit 2: cysD (UJ101_00326).
2. Adenylyl sulfate => 3'-Phosphoadenylyl sulfate. Reaction R00509. No gene is listed for this step.
3. 3'-Phosphoadenylyl sulfate => Sulfite. Thioredoxin + 3'-Phosphoadenylyl sulfate <=> Thioredoxin disulfide + Sulfite + Adenosine 3',5'-bisphosphate (R02021, EC 1.8.4.8). Catalysed by phosphoadenosine phosphosulfate reductase: nirA (UJ101_00574).
4. Sulfite <=> Hydrogen sulfide. Hydrogen sulfide + 6 Oxidized ferredoxin + 3 H2O <=> Sulfite + 6 Reduced ferredoxin + 6 H+ (R00859, EC 1.8.7.1). Catalysed by sulfite reductase (ferredoxin): sir (UJ101_00248).

## Further reactions
- 3'-Phosphoadenylyl sulfate => Adenylyl sulfate. 3'-Phosphoadenylyl sulfate + H2O <=> Adenylyl sulfate + Orthophosphate (R00508, EC 3.1.3.7). Catalysed by 3'(2'), 5'-bisphosphate nucleotidase: IMPA|suhB (UJ101_00912); bifunctional oligoribonuclease and PAP phosphatase NrnA: UJ101_02724.
- Thiosulfate => Sulfite. Thiosulfate + Cyanide ion <=> Sulfite + Thiocyanate (R01931, EC 2.8.1.1). Catalysed by thiosulfate sulfurtransferase: UJ101_00615, UJ101_00616.

## Modules complete in this genome
- Cysteine biosynthesis, serine => cysteine (M00021)
